A KEGG organism pathway
Organism: Bifidobacterium breve UCC2003 (Prokaryotes > Bacteria > Actinomycetota > Bifidobacterium) (part 4 of 4)
The steps and any description are KEGG's general ones. This genome's genes are matched to them by orthology.

[Further reactions]
  Undecaprenyl-diphospho-N-acetylmuramoyl-L-alanyl-D-glutamyl-meso-2,6-diaminopimeloyl-D-alanyl-D-alanine <=> Undecaprenyl-diphospho-N-acetylmuramoyl-(N-acetylglucosamine)-L-alanyl-D-glutamyl-meso-2,6-diaminopimeloyl-D-alanyl-D-alanine. Undecaprenyl-diphospho-N-acetylmuramoyl-L-alanyl-D-glutamyl-meso-2,6-diaminopimeloyl-D-alanyl-D-alanine + UDP-N-acetyl-alpha-D-glucosamine <=> Undecaprenyl-diphospho-N-acetylmuramoyl-(N-acetylglucosamine)-L-alanyl-D-glutamyl-meso-2,6-diaminopimeloyl-D-alanyl-D-alanine + UDP (R05032, EC 2.4.1.227). Catalysed by UDP-N-acetylglucosamine--N-acetylmuramyl-(pentapeptide) pyrophosphoryl-undecaprenol N-acetylglucosamine transferase: murG (Bbr_1257).
  Sucrose <=> D-Glucose + D-Fructose. Sucrose + H2O <=> D-Fructose + D-Glucose (R00801, EC 3.2.1.10, 3.2.1.20, 3.2.1.26). Catalysed by oligo-1,6-glucosidase: agl2, agl1; alpha-glucosidase: agl3 (Bbr_0111), agl4 (Bbr_0117), Bbr_1857; beta-fructofuranosidase: fosC (Bbr_1324).
  Sucrose <=> D-Glucose 1-phosphate. Sucrose + Orthophosphate <=> D-Fructose + D-Glucose 1-phosphate (R00803, EC 2.4.1.7). Catalysed by sucrose phosphorylase: scrP (Bbr_0100).
  Cellobiose <=> D-Glucose. Cellobiose + H2O <=> 2 D-Glucose (R00306, EC 3.2.1.21). Catalysed by beta-glucosidase: bgl2, bgl4, bgl5; beta-glucosidase: cldC, bgl3.
  Cellodextrin <=> Cellobiose. Cellodextrin + (n-2) H2O <=> (n-2) D-Glucose + Cellobiose (R02887, EC 3.2.1.21). Catalysed by beta-glucosidase: bgl2, bgl4, bgl5; beta-glucosidase: cldC, bgl3.
  1,3-beta-D-Glucan <=> D-Glucose. 1,3-beta-D-Glucan + H2O <=> D-Glucose + 1,3-beta-D-Glucan (R00308, EC 3.2.1.58). Catalysed by glucan 1,3-beta-glucosidase: Bbr_1438.
  beta-D-Glucoside <=> D-Glucose. beta-D-Glucoside + H2O <=> D-Glucose + ROH (R03527, EC 3.2.1.21). Catalysed by beta-glucosidase: bgl2, bgl4, bgl5; beta-glucosidase: cldC, bgl3.
  D-Glucuronolactone <=> D-Glucarate. D-Glucuronolactone + NAD+ + 2 H2O <=> D-Glucarate + NADH + H+ (R02957, EC 1.2.1.3). Catalysed by aldehyde dehydrogenase (NAD+): aldH.
  O-Succinyl-L-homoserine <=> 2-Oxobutanoate. O-Succinyl-L-homoserine + H2O <=> 2-Oxobutanoate + Succinate + Ammonia (R00999, EC 2.5.1.48). Catalysed by cystathionine gamma-synthase: metB.
  O-Succinyl-L-homoserine <=> L-Homocysteine. O-Succinyl-L-homoserine + Hydrogen sulfide <=> L-Homocysteine + Succinate (R01288, EC 2.5.1.48). Catalysed by cystathionine gamma-synthase: metB.
  Indole-3-acetaldehyde <=> Indole-3-acetate. Indole-3-acetaldehyde + NAD+ + H2O <=> Indole-3-acetate + NADH + H+ (R02678, EC 1.2.1.3). Catalysed by aldehyde dehydrogenase (NAD+): aldH.
  Nicotinate D-ribonucleotide <=> Nicotinate. Nicotinate D-ribonucleotide + Diphosphate + ADP + Orthophosphate <=> Nicotinate + 5-Phospho-alpha-D-ribose 1-diphosphate + ATP + H2O + H+ (R01724, EC 6.3.4.21). Catalysed by nicotinate phosphoribosyltransferase: pncB (Bbr_0401).
  Nicotinate <=> Nicotinamide. Nicotinamide + H2O <=> Nicotinate + Ammonia (R01268, EC 3.5.1.19). Catalysed by nicotinamidase/pyrazinamidase: pncA (Bbr_0877).
  Nicotinate D-ribonucleotide <=> Deamino-NAD+. Deamino-NAD+ + H2O <=> AMP + Nicotinate D-ribonucleotide (R03004, EC 3.6.1.22). Catalysed by NAD+ diphosphatase: Bbr_0480.
  NAD+ <=> NADP+. ATP + NAD+ <=> ADP + NADP+ (R00104, EC 2.7.1.23). Catalysed by NAD+ kinase: Bbr_0707.
  NAD+ <=> Nicotinamide. NAD+ + Histone N6-acetyl-L-lysine + H2O <=> Nicotinamide + Histone-L-lysine + O-Acetyl-ADP-ribose + H+ (R10633, EC 2.3.1.286). Catalysed by NAD-dependent protein deacetylase/lipoamidase: Bbr_1853.
  NAD+ <=> Nicotinamide. NAD+ + Protein N6-acetyl-L-lysine + H2O <=> Nicotinamide + Protein lysine + O-Acetyl-ADP-ribose + H+ (R10634, EC 2.3.1.286). Catalysed by NAD-dependent protein deacetylase/lipoamidase: Bbr_1853.
  NAD+ <=> NADP+. NADPH + NAD+ + H+ <=> NADP+ + NADH + H+ (R13176, EC 7.1.1.1). Catalysed by proton-translocating NAD(P)+ transhydrogenase subunit alpha: pntA1 (Bbr_0922), pntA (Bbr_0923); proton-translocating NAD(P)+ transhydrogenase subunit beta: pntB (Bbr_0924).
  dGDP <=> dGTP. dGTP + Pyruvate <=> dGDP + Phosphoenolpyruvate (R01858, EC 2.7.1.40). Catalysed by pyruvate kinase: pyk.
  dGDP <=> dGMP. ATP + dGMP <=> ADP + dGDP (R02090, EC 2.7.4.8). Catalysed by guanylate kinase: gmk.
  L-Alanine <=> D-Alanine (R00401, EC 5.1.1.1). Catalysed by alanine racemase: alr (Bbr_0544).
  Indole <=> L-Tryptophan. L-Serine + Indole <=> L-Tryptophan + H2O (R00674, EC 4.2.1.20). Catalysed by tryptophan synthase alpha chain: trpA; tryptophan synthase beta chain: trpBC.
  Pyridoxamine phosphate <=> Pyridoxamine. ATP + Pyridoxamine <=> ADP + Pyridoxamine phosphate (R02493, EC 2.7.1.35). Catalysed by pyridoxine kinase: Bbr_0806.
  Thiamine <=> 5-(2-Hydroxyethyl)-4-methylthiazole + 4-Amino-5-hydroxymethyl-2-methylpyrimidine. Thiamine + H2O <=> 4-Amino-5-hydroxymethyl-2-methylpyrimidine + 5-(2-Hydroxyethyl)-4-methylthiazole + H+ (R02133, EC 3.5.99.2). Catalysed by thiaminase (transcriptional activator TenA): tenA (Bbr_0964).
  4-Amino-5-aminomethyl-2-methylpyrimidine <=> 4-Amino-5-hydroxymethyl-2-methylpyrimidine. 4-Amino-5-aminomethyl-2-methylpyrimidine + H2O <=> 4-Amino-5-hydroxymethyl-2-methylpyrimidine + Ammonia (R09993, EC 3.5.99.2). Catalysed by thiaminase (transcriptional activator TenA): tenA.
  dTTP <=> dTMP. dTTP + H2O <=> dTMP + Diphosphate (R11323, EC 3.6.1.-). Catalysed by nucleoside triphosphate pyrophosphatase: Bbr_1749.
  Biotin <=> Biotinyl-5'-AMP. ATP + Biotin <=> Diphosphate + Biotinyl-5'-AMP (R01074, EC 6.3.4.15). Catalysed by BirA family transcriptional regulator, biotin operon repressor / biotin---[acetyl-CoA-carboxylase] ligase: Bbr_1723.
  Biotinyl-5'-AMP <=> Holo-[carboxylase]. Biotinyl-5'-AMP + Apo-[carboxylase] <=> AMP + Holo-[carboxylase] (R05145, EC 6.3.4.15). Catalysed by BirA family transcriptional regulator, biotin operon repressor / biotin---[acetyl-CoA-carboxylase] ligase: Bbr_1723.
  HCO3- <=> CO2. HCO3- + H+ <=> CO2 + H2O (R10092, EC 4.2.1.1). Catalysed by carbonic anhydrase: icfA (Bbr_0037).
  ADP-glucose <=> alpha-Maltose 1-phosphate. ADP-glucose + D-Glucose 1-phosphate <=> ADP + alpha-Maltose 1-phosphate (R11530, EC 2.4.1.342). Catalysed by alpha-maltose-1-phosphate synthase: Bbr_0942.
  alpha-Maltose 1-phosphate <=> Amylose. alpha-Maltose 1-phosphate + Amylose(n) <=> Orthophosphate + Amylose(n+2) (R09994, EC 2.4.99.16). Catalysed by starch synthase (maltosyl-transferring): Bbr_0296.
  Starch <=> Dextrin. Starch <=> Dextrin + Maltose (R02112, EC 3.2.1.133). Catalysed by cyclomaltodextrinase / maltogenic alpha-amylase / neopullulanase: Bbr_0864.
  Cyclomaltodextrin <=> Maltodextrin. Cyclomaltodextrin + H2O <=> Maltodextrin (R03122, EC 3.2.1.54). Catalysed by cyclomaltodextrinase / maltogenic alpha-amylase / neopullulanase: Bbr_0864.
  Maltodextrin <=> Maltose. Maltodextrin + H2O <=> Maltose (R11262, EC 3.2.1.133). Catalysed by cyclomaltodextrinase / maltogenic alpha-amylase / neopullulanase: Bbr_0864.
  Maltose <=> D-Glucose. Maltose + H2O <=> 2 D-Glucose (R00028, EC 3.2.1.20). Catalysed by alpha-glucosidase: agl3, agl4, Bbr_1857.
  Maltose <=> D-Glucose. Amylose + n D-Glucose <=> n Maltose (R05196, EC 2.4.1.25). Catalysed by 4-alpha-glucanotransferase: malQ1, malQ2.
  Tetrahydrobiopterin <=> 7,8-Dihydrobiopterin. Tetrahydrobiopterin + NADP+ <=> 7,8-Dihydrobiopterin + NADPH + H+ (R11765, EC 1.5.1.3). Catalysed by dihydrofolate reductase: dfrA.
  Naringenin <=> Naringenin 7-O-beta-D-glucoside. Naringenin 7-O-beta-D-glucoside + H2O <=> Naringenin + beta-D-Glucose (R13081, EC 3.2.1.21). Catalysed by beta-glucosidase: bgl2, bgl4, bgl5; beta-glucosidase: cldC, bgl3.
  (S)-4-Hydroxymandelonitrile <=> Dhurrin. Dhurrin + H2O <=> (S)-4-Hydroxymandelonitrile + beta-D-Glucose (R10035, EC 3.2.1.21). Catalysed by beta-glucosidase: bgl2, bgl4, bgl5; beta-glucosidase: cldC, bgl3.
  N-Acylsphingosine <=> Glucosylceramide. Glucosylceramide + H2O <=> D-Glucose + N-Acylsphingosine (R01498, EC 3.2.1.45). Catalysed by glucosylceramidase: Bbr_0306.
  Galactosylceramide <=> GM4. Galactosylceramide + N-Acetylneuraminate <=> GM4 + H2O (R04018, EC 3.2.1.18). Catalysed by sialidase-1: Bbr_0171.
  Reduced FMN <=> FMN. Reduced FMN + NADP+ <=> FMN + NADPH + H+ (R05706, EC 1.5.1.38). Catalysed by FMN reductase (NADPH): Bbr_1850.
  Propanoate <=> Propanoyl phosphate. ATP + Propanoate <=> ADP + Propanoyl phosphate (R01353, EC 2.7.2.1). Catalysed by acetate kinase: ack.
  myo-Inositol 4-phosphate <=> myo-Inositol. myo-Inositol 4-phosphate + H2O <=> myo-Inositol + Orthophosphate (R01186, EC 3.1.3.25). Catalysed by myo-inositol-1(or 4)-monophosphatase: Bbr_1382.
  4-Aminobutyraldehyde <=> 4-Aminobutanoate. 4-Aminobutyraldehyde + NADP+ + H2O <=> 4-Aminobutanoate + NADPH + H+ (R01986, EC 1.2.1.3). Catalysed by aldehyde dehydrogenase (NAD+): aldH.
  4-Aminobutyraldehyde <=> 4-Aminobutanoate. 4-Aminobutyraldehyde + NAD+ + H2O <=> 4-Aminobutanoate + NADH + H+ (R02549, EC 1.2.1.3). Catalysed by aldehyde dehydrogenase (NAD+): aldH.
  3,4-Dihydroxymandelaldehyde <=> 3,4-Dihydroxyphenylethyleneglycol. 3,4-Dihydroxyphenylethyleneglycol + NAD+ <=> 3,4-Dihydroxymandelaldehyde + NADH + H+ (R04880, EC 1.1.1.1). Catalysed by acetaldehyde dehydrogenase / alcohol dehydrogenase: adh2.
  Creatinine <=> Creatine. Creatinine + H2O <=> Creatine (R01884, EC 3.5.2.10). Catalysed by creatinine amidohydrolase: Bbr_1352.
  Creatinine <=> N-Methylhydantoin. Creatinine + H2O <=> N-Methylhydantoin + Ammonia (R02922, EC 3.5.4.21). Catalysed by cytosine/creatinine deaminase: codA.
  UDP-L-arabinose <=> UDP-L-arabinofuranose (R09009, EC 5.4.99.9). Catalysed by UDP-galactopyranose mutase: gif.
  Lactose <=> alpha-D-Glucose + D-Galactose. Lactose + H2O <=> alpha-D-Glucose + D-Galactose (R01678, EC 3.2.1.23). Catalysed by beta-galactosidase: lacZ1 (Bbr_0010), lacZ6 (Bbr_1552); evolved beta-galactosidase subunit alpha: lacZ7a (Bbr_1690); evolved beta-galactosidase subunit beta: lacZ7b (Bbr_1689).
  Raffinose <=> Sucrose. Raffinose + H2O <=> D-Galactose + Sucrose (R01103, EC 3.2.1.22). Catalysed by alpha-galactosidase: aga (Bbr_1869).
  Raffinose <=> Melibiose. Raffinose + H2O <=> Melibiose + D-Fructose (R02410, EC 3.2.1.26). Catalysed by beta-fructofuranosidase: fosC.
  Melibiose <=> D-Glucose. Melibiose + H2O <=> D-Galactose + D-Glucose (R01101, EC 3.2.1.22). Catalysed by alpha-galactosidase: aga.
  Stachyose <=> D-Gal alpha 1->6D-Gal alpha 1->6D-Glucose. Stachyose + H2O <=> D-Gal alpha 1->6D-Gal alpha 1->6D-Glucose + D-Fructose (R03635, EC 3.2.1.26). Catalysed by beta-fructofuranosidase: fosC.
  D-Gal alpha 1->6D-Gal alpha 1->6D-Glucose <=> D-Galactose. D-Gal alpha 1->6D-Gal alpha 1->6D-Glucose + H2O <=> D-Galactose + Melibiose (R05549, EC 3.2.1.22). Catalysed by alpha-galactosidase: aga.
  Raffinose <=> Stachyose. Stachyose + H2O <=> Raffinose + D-Galactose (R03634, EC 3.2.1.22). Catalysed by alpha-galactosidase: aga.
  sn-Glycerol 3-phosphate <=> Glycerol. sn-Glycerol 3-phosphate + H2O <=> Glycerol + Orthophosphate (R00841, EC 3.1.3.21). Catalysed by glycerol-1-phosphatase: Bbr_0702.
  sn-Glycerol 3-phosphate <=> Glycerone phosphate. sn-Glycerol 3-phosphate + NAD+ <=> Glycerone phosphate + NADH + H+ (R00842, EC 1.1.1.94). Catalysed by glycerol-3-phosphate dehydrogenase (NAD(P)+): gpsA (Bbr_0340).
  sn-Glycerol 3-phosphate <=> Glycerone phosphate. sn-Glycerol 3-phosphate + NADP+ <=> Glycerone phosphate + NADPH + H+ (R00844, EC 1.1.1.94). Catalysed by glycerol-3-phosphate dehydrogenase (NAD(P)+): gpsA.
  1,2-Diacyl-sn-glycerol <=> 1,2-Diacyl-3-alpha-D-glucosyl-sn-glycerol. UDP-glucose + 1,2-Diacyl-sn-glycerol <=> UDP + 1,2-Diacyl-3-alpha-D-glucosyl-sn-glycerol (R10850, EC 2.4.1.337). Catalysed by 1,2-diacylglycerol 3-alpha-glucosyltransferase: Bbr_0601.
  N-Acetyl-D-glucosamine 6-phosphate <=> D-Glucosamine 6-phosphate. N-Acetyl-D-glucosamine 6-phosphate + H2O <=> D-Glucosamine 6-phosphate + Acetate (R02059, EC 3.5.1.25). Catalysed by N-acetylglucosamine-6-phosphate deacetylase: nagA1 (Bbr_0846), nagA2 (Bbr_1247).
  N-Acetyl-D-glucosamine 6-phosphate <=> N-Acetyl-D-mannosamine 6-phosphate (R02087, EC 5.1.3.9). Catalysed by N-acylglucosamine-6-phosphate 2-epimerase: nanE (Bbr_0162).
  Ethylene glycol <=> Glycolaldehyde. Ethylene glycol + NAD+ <=> Glycolaldehyde + NADH + H+ (R01781, EC 1.1.1.77). Catalysed by lactaldehyde reductase: fucO (Bbr_1505).
  Taurocholate <=> Cholic acid. Taurocholate + H2O <=> Cholic acid + Taurine (R02797, EC 3.5.1.24). Catalysed by choloylglycine hydrolase: cbh (Bbr_0971).
  Glycocholate <=> Cholic acid. Glycocholate + H2O <=> Cholic acid + Glycine (R05835, EC 3.5.1.24). Catalysed by choloylglycine hydrolase: cbh.
  Lactosylceramide <=> Globotriaosylceramide. H2O + Globotriaosylceramide <=> D-Galactose + Lactosylceramide (R05961, EC 3.2.1.22). Catalysed by alpha-galactosidase: aga.
  CDP-diacylglycerol <=> Phosphatidylglycerophosphate. CDP-diacylglycerol + sn-Glycerol 3-phosphate <=> CMP + Phosphatidylglycerophosphate (R01801, EC 2.7.8.5). Catalysed by CDP-diacylglycerol---glycerol-3-phosphate 3-phosphatidyltransferase: pgsA2 (Bbr_1185).
  CDP-diacylglycerol + Phosphatidylglycerol <=> Cardiolipin. Phosphatidylglycerol + CDP-diacylglycerol <=> Cardiolipin + CMP (R02030, EC 2.7.8.41). Catalysed by cardiolipin synthase (CMP-forming): pgsA1 (Bbr_1038).
  D-Glucose 6-phosphate <=> D-Glucose. ATP + D-Glucose <=> ADP + D-Glucose 6-phosphate (R00299, EC 2.7.1.2). Catalysed by glucokinase: Bbr_0161, Bbr_0848, Bbr_1250, glk.
  D-Glucose 6-phosphate <=> D-Fructose 6-phosphate (R00771, EC 5.3.1.9). Catalysed by glucose-6-phosphate isomerase: gpi.
  Lactosylceramide <=> Glucosylceramide. Lactosylceramide + H2O <=> Glucosylceramide + D-Galactose (R03355, EC 3.2.1.23). Catalysed by beta-galactosidase: lacZ1, lacZ6.
  Cys-Gly <=> Glycine + L-Cysteine. Cys-Gly + H2O <=> L-Cysteine + Glycine (R00899, EC 3.4.11.2). Catalysed by aminopeptidase N: pepN (Bbr_0511).
  R-S-Cysteinylglycine <=> S-Substituted L-cysteine. R-S-Cysteinylglycine + H2O <=> S-Substituted L-cysteine + Glycine (R04951, EC 3.4.11.2). Catalysed by aminopeptidase N: pepN.
  ITP <=> IMP. ITP + H2O <=> IMP + Diphosphate (R00720, EC 3.6.1.66). Catalysed by XTP/dITP diphosphohydrolase: Bbr_0403.
  Ethanol <=> Acetaldehyde. Ethanol + NAD+ <=> Acetaldehyde + NADH + H+ (R00754, EC 1.1.1.1). Catalysed by acetaldehyde dehydrogenase / alcohol dehydrogenase: adh2.
  D-Ribose <=> D-Ribose 5-phosphate. ATP + D-Ribose <=> ADP + D-Ribose 5-phosphate (R01051, EC 2.7.1.15). Catalysed by ribokinase: rbsK1 (Bbr_1168), rbsK2 (Bbr_1415), rbsK3 (Bbr_1422), rbsK4 (Bbr_1432).
  ADP-ribose <=> D-Ribose 5-phosphate. ADP-ribose + H2O <=> AMP + D-Ribose 5-phosphate (R01054, EC 3.6.1.13, 3.6.1.-). Catalysed by ADP-ribose diphosphatase: aspA (Bbr_0758).
  Butanal <=> Butanoyl-CoA. Butanal + CoA + NAD+ <=> Butanoyl-CoA + NADH + H+ (R01172, EC 1.2.1.10). Catalysed by acetaldehyde dehydrogenase / alcohol dehydrogenase: adh2.
  O-Acetyl-L-homoserine <=> L-Homocysteine. O-Acetyl-L-homoserine + Hydrogen sulfide <=> L-Homocysteine + Acetate (R01287, EC 2.5.1.49). Catalysed by O-acetylhomoserine (thiol)-lyase: metY.
  5-Methylcytosine <=> Thymine. 5-Methylcytosine + H2O <=> Thymine + Ammonia (R01411, EC 3.5.4.1). Catalysed by cytosine/creatinine deaminase: codA.
  2-Dehydro-3-deoxy-D-xylonate <=> Pyruvate. 2-Dehydro-3-deoxy-D-xylonate <=> Pyruvate + Glycolaldehyde (R01782, EC 4.1.2.28). Catalysed by 2-dehydro-3-deoxy-D-pentonate aldolase: dapA3 (Bbr_1289), dapA4 (Bbr_1740).
  Pyridoxal <=> Pyridoxine. Pyridoxine + NADP+ <=> Pyridoxal + NADPH + H+ (R01708, EC 1.1.1.65). Catalysed by pyridoxine 4-dehydrogenase: Bbr_0377, Bbr_0724.
  O-Acetyl-L-homoserine <=> L-Homoserine. Acetyl-CoA + L-Homoserine <=> CoA + O-Acetyl-L-homoserine (R01776, EC 2.3.1.31). Catalysed by homoserine O-succinyltransferase/O-acetyltransferase: metA.
  O-Acetyl-L-homoserine <=> L-Homocysteine. O-Acetyl-L-homoserine + Thiosulfate + Thioredoxin + H+ <=> L-Homocysteine + Sulfite + Thioredoxin disulfide + Acetate (R02026). Catalysed by cystathionine gamma-synthase: metB; O-acetylhomoserine (thiol)-lyase: metY.
  Imidazole-4-acetaldehyde <=> Imidazole-4-acetate. Imidazole-4-acetaldehyde + NAD+ + H2O <=> Imidazole-4-acetate + NADH + H+ (R04065, EC 1.2.1.3). Catalysed by aldehyde dehydrogenase (NAD+): aldH.
  Propane-1,2-diol <=> (S)-Lactaldehyde. Propane-1,2-diol + NAD+ <=> (S)-Lactaldehyde + NADH + H+ (R02257, EC 1.1.1.77). Catalysed by lactaldehyde reductase: fucO.
  Nicotinamide D-ribonucleotide <=> NAD+. NAD+ + H2O <=> AMP + Nicotinamide D-ribonucleotide (R00103, EC 3.6.1.22). Catalysed by NAD+ diphosphatase: Bbr_0480.
  Nicotinamide D-ribonucleotide <=> NAD+. ATP + Nicotinamide D-ribonucleotide <=> Diphosphate + NAD+ (R00137, EC 2.7.7.18). Catalysed by nicotinate-nucleotide adenylyltransferase: nadD.
  Nicotinamide D-ribonucleotide <=> Nicotinate D-ribonucleotide. Nicotinamide D-ribonucleotide + H2O <=> Nicotinate D-ribonucleotide + Ammonia (R02322, EC 3.5.1.42). Catalysed by nicotinamide-nucleotide amidase: cinA (Bbr_1184).
  Deoxycytidine <=> Deoxyuridine. Deoxycytidine + H2O <=> Deoxyuridine + Ammonia (R02485, EC 3.5.4.5). Catalysed by cytidine deaminase: Bbr_0890.
  beta-D-Fructose 6-phosphate <=> alpha-D-Glucose 6-phosphate. alpha-D-Glucose 6-phosphate <=> beta-D-Fructose 6-phosphate (R02740, EC 5.3.1.9). Catalysed by glucose-6-phosphate isomerase: gpi.
  2-Deoxy-D-ribose 5-phosphate <=> Deoxyribose. 2-Deoxy-D-ribose 5-phosphate + ADP <=> Deoxyribose + ATP (R02750, EC 2.7.1.15). Catalysed by ribokinase: rbsK1, rbsK2, rbsK3, rbsK4.
  3-Oxoacyl-[acyl-carrier protein] <=> (3R)-3-Hydroxyacyl-[acyl-carrier protein]. (3R)-3-Hydroxyacyl-[acyl-carrier protein] + NADP+ <=> 3-Oxoacyl-[acyl-carrier protein] + NADPH + H+ (R02767, EC 1.1.1.100). Catalysed by 3-oxoacyl-[acyl-carrier protein] reductase: fabG.
  UDP-N-acetylmuramoyl-L-alanine <=> UDP-N-acetylmuramoyl-L-alanyl-D-glutamate. ATP + UDP-N-acetylmuramoyl-L-alanine + D-Glutamate <=> ADP + Orthophosphate + UDP-N-acetylmuramoyl-L-alanyl-D-glutamate (R02783, EC 6.3.2.9). Catalysed by UDP-N-acetylmuramoylalanine--D-glutamate ligase: murD (Bbr_1259).
  UDP-N-acetylmuramoyl-L-alanyl-gamma-D-glutamyl-L-lysine <=> UDPMurNAc(oyl-L-Ala-D-gamma-Glu-L-Lys-D-Ala-D-Ala). ATP + UDP-N-acetylmuramoyl-L-alanyl-gamma-D-glutamyl-L-lysine + D-Alanyl-D-alanine <=> ADP + Orthophosphate + UDPMurNAc(oyl-L-Ala-D-gamma-Glu-L-Lys-D-Ala-D-Ala) (R04573, EC 6.3.2.10). Catalysed by UDP-N-acetylmuramoyl-tripeptide--D-alanyl-D-alanine ligase: murF.
  UDPMurNAc(oyl-L-Ala-D-gamma-Glu-L-Lys-D-Ala-D-Ala) <=> MurAc(oyl-L-Ala-D-gamma-Glu-L-Lys-D-Ala-D-Ala)-diphospho-undecaprenol. UDPMurNAc(oyl-L-Ala-D-gamma-Glu-L-Lys-D-Ala-D-Ala) + di-trans,poly-cis-Undecaprenyl phosphate <=> UMP + MurAc(oyl-L-Ala-D-gamma-Glu-L-Lys-D-Ala-D-Ala)-diphospho-undecaprenol (R05629, EC 2.7.8.13). Catalysed by phospho-N-acetylmuramoyl-pentapeptide-transferase: murX.
  MurAc(oyl-L-Ala-D-gamma-Glu-L-Lys-D-Ala-D-Ala)-diphospho-undecaprenol <=> Undecaprenyl-diphospho-N-acetylmuramoyl-(N-acetylglucosamine)-L-alanyl-gamma-D-glutamyl-L-lysyl-D-alanyl-D-alanine. MurAc(oyl-L-Ala-D-gamma-Glu-L-Lys-D-Ala-D-Ala)-diphospho-undecaprenol + UDP-N-acetyl-alpha-D-glucosamine <=> Undecaprenyl-diphospho-N-acetylmuramoyl-(N-acetylglucosamine)-L-alanyl-gamma-D-glutamyl-L-lysyl-D-alanyl-D-alanine + UDP (R05662, EC 2.4.1.227). Catalysed by UDP-N-acetylglucosamine--N-acetylmuramyl-(pentapeptide) pyrophosphoryl-undecaprenol N-acetylglucosamine transferase: murG.
  Undecaprenyl-diphospho-N-acetylmuramoyl-(N-acetylglucosamine)-L-alanyl-gamma-D-glutamyl-L-lysyl-D-alanyl-D-alanine <=> Undecaprenyl-diphospho-N-acetylmuramoyl-(N-acetylglucosamine)-L-alanyl-D-isoglutaminyl-L-lysyl-D-alanyl-D-alanine. ATP + Undecaprenyl-diphospho-N-acetylmuramoyl-(N-acetylglucosamine)-L-alanyl-gamma-D-glutamyl-L-lysyl-D-alanyl-D-alanine + Ammonia <=> ADP + Orthophosphate + Undecaprenyl-diphospho-N-acetylmuramoyl-(N-acetylglucosamine)-L-alanyl-D-isoglutaminyl-L-lysyl-D-alanyl-D-alanine (R05030, EC 6.3.5.13). Catalysed by lipid II isoglutaminyl synthase (glutamine-hydrolysing): Bbr_0247; lipid II isoglutaminyl synthase (glutamine-hydrolysing): murE (Bbr_0246).
  XTP <=> Xanthosine 5'-phosphate. XTP + H2O <=> Xanthosine 5'-phosphate + Diphosphate (R02720, EC 3.6.1.66). Catalysed by XTP/dITP diphosphohydrolase: Bbr_0403.
  Pantetheine <=> Pantetheine 4'-phosphate. ATP + Pantetheine <=> ADP + Pantetheine 4'-phosphate (R02971, EC 2.7.1.33). Catalysed by type III pantothenate kinase: Bbr_0532.
  3-Mercaptolactate <=> Mercaptopyruvate. 3-Mercaptolactate + NAD+ <=> Mercaptopyruvate + NADH + H+ (R03104, EC 1.1.1.27). Catalysed by L-lactate dehydrogenase: ldh1, ldh2.
  UDP-N-acetylmuramoyl-L-alanine <=> UDP-N-acetylmuramate. ATP + UDP-N-acetylmuramate + L-Alanine <=> ADP + Orthophosphate + UDP-N-acetylmuramoyl-L-alanine (R03193, EC 6.3.2.8). Catalysed by UDP-N-acetylmuramate--alanine ligase: murC (Bbr_1256).
  O-Acetyl-L-homoserine <=> L-Cystathionine. O-Acetyl-L-homoserine + L-Cysteine <=> L-Cystathionine + Acetate (R03217, EC 2.5.1.48). Catalysed by cystathionine gamma-synthase: metB.
  4-Trimethylammoniobutanal <=> 4-Trimethylammoniobutanoate. 4-Trimethylammoniobutanal + NAD+ + H2O <=> 4-Trimethylammoniobutanoate + NADH + H+ (R03283, EC 1.2.1.3). Catalysed by aldehyde dehydrogenase (NAD+): aldH.
  Carbamate <=> Carbamoyl phosphate. ATP + Carbamate <=> ADP + Carbamoyl phosphate (R01395, EC 6.3.5.5). Catalysed by carbamoyl-phosphate synthase large subunit: carB; carbamoyl-phosphate synthase small subunit: carA.
  D-Allulose 6-phosphate <=> D-Fructose 6-phosphate (R09031, EC 5.1.3.-). Catalysed by D-allulose-6-phosphate 3-epimerase: rpe2 (Bbr_1384).
  L-Selenocysteine <=> L-Alanine + Hydrogen selenide. L-Selenocysteine + Reduced acceptor <=> Hydrogen selenide + L-Alanine + Acceptor (R03599, EC 4.4.1.16). Catalysed by cysteine desulfurase / selenocysteine lyase: iscS_sufS (Bbr_0910).
  2-Dehydro-3-deoxy-L-fuconate <=> L-Fuconate. L-Fuconate <=> 2-Dehydro-3-deoxy-L-fuconate + H2O (R03688, EC 4.2.1.68). Catalysed by L-fuconate dehydratase: Bbr_1744.
  Glutaminyl-tRNA <=> L-Glutamyl-tRNA(Gln). Glutaminyl-tRNA + L-Glutamate + Orthophosphate + ADP <=> L-Glutamyl-tRNA(Gln) + L-Glutamine + ATP + H2O (R03905, EC 6.3.5.7). Catalysed by aspartyl-tRNA(Asn)/glutamyl-tRNA(Gln) amidotransferase subunit A: gatA (Bbr_0277); aspartyl-tRNA(Asn)/glutamyl-tRNA(Gln) amidotransferase subunit B: gatB (Bbr_0278); aspartyl-tRNA(Asn)/glutamyl-tRNA(Gln) amidotransferase subunit C: gatC (Bbr_0276).
  alpha-D-Galactosyl-(1->4)-beta-D-galactosyl-(1->4)-beta-D-glucosyl-(1<->1)-ceramide <=> Lactosylceramide. alpha-D-Galactosyl-(1->4)-beta-D-galactosyl-(1->4)-beta-D-glucosyl-(1<->1)-ceramide + H2O <=> D-Galactose + Lactosylceramide (R03618, EC 3.2.1.22). Catalysed by alpha-galactosidase: aga.
  GM3 <=> Lactosylceramide. Lactosylceramide + N-Acetylneuraminate <=> GM3 + H2O (R03491, EC 3.2.1.18). Catalysed by sialidase-1: Bbr_0171.
  5-Hydroxyindoleacetaldehyde <=> 5-Hydroxyindoleacetate. 5-Hydroxyindoleacetaldehyde + NAD+ + H2O <=> 5-Hydroxyindoleacetate + H+ + NADH (R04903, EC 1.2.1.3). Catalysed by aldehyde dehydrogenase (NAD+): aldH.
  L-Selenocysteine <=> L-Selenocystathionine. O-Phosphorylhomoserine + L-Selenocysteine <=> L-Selenocystathionine + Orthophosphate (R04944, EC 2.5.1.48). Catalysed by cystathionine gamma-synthase: metB.
  L-Selenocystathionine <=> Selenohomocysteine. L-Selenocystathionine + H2O <=> Selenohomocysteine + Ammonia + Pyruvate (R04941, EC 4.4.1.13). Catalysed by cysteine-S-conjugate beta-lyase: metC1; cysteine-S-conjugate beta-lyase: metC2.
  Selenohomocysteine <=> L-Selenomethionine. Selenohomocysteine + 5-Methyltetrahydropteroyltri-L-glutamate <=> L-Selenomethionine + Tetrahydropteroyltri-L-glutamate (R09365, EC 2.1.1.14). Catalysed by 5-methyltetrahydropteroyltriglutamate--homocysteine methyltransferase: metE.
  L-Selenomethionine <=> Selenomethionyl-tRNA(Met). ATP + L-Selenomethionine + tRNA(Met) <=> AMP + Diphosphate + Selenomethionyl-tRNA(Met) (R04773, EC 6.1.1.10). Catalysed by methionyl-tRNA synthetase: metG (Bbr_1820).
  L-Selenocysteine <=> L-Selenocystathionine. O-Succinyl-L-homoserine + L-Selenocysteine <=> L-Selenocystathionine + Succinate (R04946, EC 2.5.1.48). Catalysed by cystathionine gamma-synthase: metB.
  trans-3-Chloroacrylic acid <=> trans-3-Chloroallyl aldehyde. trans-3-Chloroallyl aldehyde + H2O <=> trans-3-Chloroacrylic acid + 2 H+ (R05237, EC 1.2.1.3). Catalysed by aldehyde dehydrogenase (NAD+): aldH.
  trans-3-Chloroallyl aldehyde <=> trans-3-Chloro-2-propene-1-ol. trans-3-Chloro-2-propene-1-ol + NAD+ <=> trans-3-Chloroallyl aldehyde + NADH + H+ (R05233, EC 1.1.1.1). Catalysed by acetaldehyde dehydrogenase / alcohol dehydrogenase: adh2.
  cis-3-Chloroacrylic acid <=> cis-3-Chloroallyl aldehyde. cis-3-Chloroallyl aldehyde + H2O <=> cis-3-Chloroacrylic acid + 2 H+ (R05238, EC 1.2.1.3). Catalysed by aldehyde dehydrogenase (NAD+): aldH.
  cis-3-Chloroallyl aldehyde <=> cis-3-Chloro-2-propene-1-ol. cis-3-Chloro-2-propene-1-ol + NAD+ <=> cis-3-Chloroallyl aldehyde + NADH + H+ (R05234, EC 1.1.1.1). Catalysed by acetaldehyde dehydrogenase / alcohol dehydrogenase: adh2.
  Chloroacetic acid <=> Chloroacetaldehyde. Chloroacetaldehyde + NAD+ + H2O <=> Chloroacetic acid + NADH + H+ (R05286, EC 1.2.1.3). Catalysed by aldehyde dehydrogenase (NAD+): aldH.
  Chloroacetic acid <=> Glycolate. Chloroacetic acid + H2O <=> Glycolate + Hydrochloric acid (R05287, EC 3.8.1.2). Catalysed by 2-haloacid dehalogenase: Bbr_0982, Bbr_1390.
  L-Allothreonine <=> Glycine. L-Allothreonine <=> Glycine + Acetaldehyde (R06171, EC 4.1.2.48). Catalysed by threonine aldolase: Bbr_0602.
  (R)-Lipoate <=> Lipoyl-AMP. ATP + (R)-Lipoate <=> Diphosphate + Lipoyl-AMP (R07770, EC 6.3.1.20). Catalysed by lipoate---protein ligase: lplA.
  Linamarin <=> Acetone cyanohydrin. Linamarin + H2O <=> Acetone cyanohydrin + beta-D-Glucose (R10040, EC 3.2.1.21). Catalysed by beta-glucosidase: bgl2, bgl4, bgl5; beta-glucosidase: cldC, bgl3.
  (S)-2-Aminobutanoate <=> 2-Oxobutanoate. (S)-2-Aminobutanoate + 2-Oxoglutarate <=> 2-Oxobutanoate + L-Glutamate (R10991, EC 2.6.1.42). Catalysed by branched-chain amino acid aminotransferase: ilvE.
  (S)-2-Aminobutanoate <=> gamma-L-Glutamyl-L-2-aminobutyrate. ATP + L-Glutamate + (S)-2-Aminobutanoate <=> ADP + Orthophosphate + gamma-L-Glutamyl-L-2-aminobutyrate (R10993, EC 6.3.2.2). Catalysed by glutamate---cysteine ligase: gshA.
  (R)-Lipoate <=> Enzyme N6-(lipoyl)lysine. ATP + (R)-Lipoate + [Lipoyl-carrier protein]-L-lysine <=> Protein N6-(lipoyl)lysine + AMP + Diphosphate (R11143, EC 6.3.1.20). Catalysed by lipoate---protein ligase: lplA.
  Isomaltose <=> D-Glucose. Isomaltose + H2O <=> alpha-D-Glucose + D-Glucose (R01718, EC 3.2.1.10). Catalysed by oligo-1,6-glucosidase: agl2, agl1.
  (R)-Lipoate <=> Lipoylprotein. ATP + (R)-Lipoate + Glycine cleavage system H <=> Lipoylprotein + AMP + Diphosphate (R12433, EC 6.3.1.20). Catalysed by lipoate---protein ligase: lplA.
  Dihydrolipoate <=> Dihydrolipoyl-AMP. ATP + Dihydrolipoate <=> Dihydrolipoyl-AMP + Diphosphate (R12434). Catalysed by lipoate---protein ligase: lplA.
  Daidzin <=> Daidzein. Daidzin + H2O <=> Daidzein + beta-D-Glucose (R13051, EC 3.2.1.21). Catalysed by beta-glucosidase: bgl2, bgl4, bgl5; beta-glucosidase: cldC, bgl3.
  beta-L-Fucopyranose <=> L-Fucono-1,5-lactone. beta-L-Fucopyranose + NADP+ <=> L-Fucono-1,5-lactone + NADPH + H+ (R13105, EC 1.1.1.435). Catalysed by L-fucose dehydrogenase: Bbr_1291, Bbr_1743.

[Other genes on the map]
  atpB (Bbr_0323): F-type H+-transporting ATPase subunit a [K02108]
  atpF (Bbr_0325): F-type H+-transporting ATPase subunit b [K02109]
  atpE (Bbr_0324): F-type H+-transporting ATPase subunit c [K02110]
  atpA (Bbr_0327): ATP synthase alpha chain [K02111; EC 7.1.2.2, 7.2.2.1]
  atpD (Bbr_0329): ATP synthase beta chain [K02112; EC 7.1.2.2, 7.2.2.1]
  atpH (Bbr_0326): F-type H+-transporting ATPase subunit delta [K02113]
  atpC (Bbr_0330): F-type H+-transporting ATPase subunit epsilon [K02114]
  atpG (Bbr_0328): F-type H+-transporting ATPase subunit gamma [K02115]
  nagB1 (Bbr_0169): N-acetyl Glucosamine-6-phosphate isomerase [K02564; EC 3.5.99.6]
  nagB2 (Bbr_0847): Glucosamine-6-phosphate isomerase [K02564; EC 3.5.99.6]
  nagB3 (Bbr_1248): Glucosamine-6-phosphate isomerase [K02564; EC 3.5.99.6]
  ftsI (Bbr_1263): Peptidoglycan synthetase FtsI, penicillin-binding protein [K03587; EC 3.4.16.4]
  pbp1 (Bbr_0069): penicillin-binding protein A [K05364]
  Bbr_1499: Conserved hypothetical secreted protein with D-Ala-D-Ala carboxypeptidase 3 (S13) domain [K07259; EC 3.4.16.4, 3.4.21.-]
  Bbr_1140: N-acylglucosamine 2-epimerase family protein [K18479; EC 5.3.1.31]

This pathway is Metabolic pathways - Bifidobacterium breve UCC2003.
KEGG pathway bbru01100

[Modules complete in this genome]
  Valine/isoleucine biosynthesis, pyruvate => valine / 2-oxobutanoate => isoleucine (M00019)
  Serine biosynthesis, glycerate-3P => serine (M00020)
  Ornithine biosynthesis, glutamate => ornithine (M00028)
  De novo purine biosynthesis, PRPP + glutamine => IMP (M00048)
  De novo pyrimidine biosynthesis, glutamine (+ PRPP) => UMP (M00051)
  beta-Oxidation, acyl-CoA synthesis (M00086)
  Citrate cycle, first carbon oxidation, oxaloacetate => 2-oxoglutarate (M00010)
  Glycolysis, core module involving three-carbon compounds (M00002)
  Pentose phosphate pathway (Pentose phosphate cycle) (M00004)
  PRPP biosynthesis, ribose-5P => PRPP (M00005)
  Pentose phosphate pathway, oxidative phase, glucose-6P => ribulose-5P (M00006)
  NAD biosynthesis, aspartate => quinolinate => NAD (M00115)
  Pentose phosphate pathway, non-oxidative phase, fructose-6P => ribose-5P (M00007)
  Proline biosynthesis, glutamate => proline (M00015)
  Lysine biosynthesis, succinyl-DAP pathway, aspartate => lysine (M00016)
  Methionine biosynthesis, aspartate => homoserine => methionine (M00017)
  Threonine biosynthesis, aspartate => homoserine => threonine (M00018)
  UDP-Glc biosynthesis, Glc => UDP-Glc (M00549)
  Galactose degradation, Leloir pathway, galactose => alpha-D-glucose-1P (M00632)
  UDP-Gal biosynthesis, Gal => UDP-Gal (M00554)
  Isoleucine biosynthesis, threonine => 2-oxobutanoate => isoleucine (M00570)
  F-type ATPase, prokaryotes and chloroplasts (M00157)
  Phosphate acetyltransferase-acetate kinase pathway, acetyl-CoA => acetate (M00579)
  Leucine biosynthesis, 2-oxoisovalerate => 2-oxoisocaproate (M00432)
  Fatty acid biosynthesis, elongation (M00083)
  Arginine biosynthesis, ornithine => arginine (M00844)
  Glycogen degradation, glycogen => glucose-6P (M00855)
  dTDP-L-Rha biosynthesis, Glc-1P => dTDP-L-Rha (M00793)
  UDP-GlcNAc biosynthesis, prokaryotes, Fru-6P => UDP-GlcNAc (M00909)
  Pyridoxal phosphate biosynthesis, R5P + glyceraldehyde-3P + glutamine => pyridoxal-P (M00916)
  UDP-MurNAc biosynthesis, Fru-6P => UDP-MurNAc (M00995)
  UDP-Galf biosynthesis, UDP-Glc => UDP-Galf (M01004)

[Related pathways]
  Glycolysis / Gluconeogenesis; Citrate cycle (TCA cycle); Pentose phosphate pathway; Pentose and glucuronate interconversions; Fructose and mannose metabolism; Galactose metabolism; Ascorbate and aldarate metabolism; Fatty acid biosynthesis; Fatty acid degradation; Secondary bile acid biosynthesis; Oxidative phosphorylation; Arginine biosynthesis; Purine metabolism; Pyrimidine metabolism; Alanine, aspartate and glutamate metabolism; Glycine, serine and threonine metabolism; Monobactam biosynthesis; Cysteine and methionine metabolism; Valine, leucine and isoleucine degradation; Valine, leucine and isoleucine biosynthesis; Lysine biosynthesis; Lysine degradation; Arginine and proline metabolism; Carbapenem biosynthesis; Histidine metabolism; Tyrosine metabolism; Phenylalanine metabolism; Tryptophan metabolism; Phenylalanine, tyrosine and tryptophan biosynthesis; Novobiocin biosynthesis; Taurine and hypotaurine metabolism; Selenocompound metabolism; Cyanoamino acid metabolism; D-Amino acid metabolism; Glutathione metabolism; Starch and sucrose metabolism; Other glycan degradation; Amino sugar and nucleotide sugar metabolism; Streptomycin biosynthesis; Polyketide sugar unit biosynthesis; Acarbose and validamycin biosynthesis; O-Antigen nucleotide sugar biosynthesis; O-Antigen repeat unit biosynthesis; Exopolysaccharide biosynthesis; Peptidoglycan biosynthesis; Teichoic acid biosynthesis; Glycerolipid metabolism; Inositol phosphate metabolism; Glycerophospholipid metabolism; Sphingolipid metabolism; Pyruvate metabolism; Chloroalkane and chloroalkene degradation; Naphthalene degradation; Glyoxylate and dicarboxylate metabolism; Propanoate metabolism; Butanoate metabolism; C5-Branched dibasic acid metabolism; One carbon pool by folate; Methane metabolism; Thiamine metabolism; Riboflavin metabolism; Vitamin B6 metabolism; Nicotinate and nicotinamide metabolism; Pantothenate and CoA biosynthesis; Biotin metabolism; Lipoic acid metabolism; Folate biosynthesis; Terpenoid backbone biosynthesis; Nitrogen metabolism; Sulfur metabolism; Degradation of flavonoids; Biosynthesis of various plant secondary metabolites
